Naphthalene degradation - Pseudomonas putida KT2440
KEGG pathway ppu00626
Organism: Pseudomonas putida KT2440 (Prokaryotes > Bacteria > other Gammaproteobacteria > Pseudomonas)
Derived from the reference map by orthology, which does not show that the pathway is active here.
Class: Metabolism > Xenobiotics biodegradation and metabolism

## Reactions
* 1-Hydroxymethylnaphthalene => 1-Naphthaldehyde. 1-Hydroxymethylnaphthalene + NAD+ <=> 1-Naphthaldehyde + NADH + H+ (R06917, EC 1.1.1.1). Catalysed by S-(hydroxymethyl)glutathione dehydrogenase / alcohol dehydrogenase: frmA (PP_1616); alcohol dehydrogenase, propanol-preferring: adhP (PP_3839).
* (2-Naphthyl)methanol => 2-Naphthaldehyde. (2-Naphthyl)methanol + NAD+ <=> 2-Naphthaldehyde + NADH + H+ (R06927, EC 1.1.1.1). Catalysed by S-(hydroxymethyl)glutathione dehydrogenase / alcohol dehydrogenase: frmA; alcohol dehydrogenase, propanol-preferring: adhP.
